Pathway: Degradation of aromatic compounds - Azospirillum lipoferum
KEGG pathway ali01220
Organism: Azospirillum lipoferum (Prokaryotes > Bacteria > Alphaproteobacteria > Azospirillum)
Genes are placed on KEGG's reference pathway by orthology. The organism may not use every step.
Class: Pathway map

[Catechol ortho-cleavage, catechol => 3-oxoadipate (module M00568, complete in this genome)]
(1) Catechol => cis,cis-Muconate. Catechol + Oxygen <=> cis,cis-Muconate (R00817, EC 1.13.11.1). Catalysed by catechol 1,2-dioxygenase: catA (AZOLI_p11003).
(2) cis,cis-Muconate <=> (S)-5-Oxo-2,5-dihydrofuran-2-acetate (R06989, EC 5.5.1.1). Catalysed by muconate cycloisomerase: catB (AZOLI_p11001).
(3) (S)-5-Oxo-2,5-dihydrofuran-2-acetate <=> 2-Oxo-2,3-dihydrofuran-5-acetate (R06990, EC 5.3.3.4). Catalysed by muconolactone D-isomerase: catC (AZOLI_p11002).
(4) 2-Oxo-2,3-dihydrofuran-5-acetate => 3-Oxoadipate. 2-Oxo-2,3-dihydrofuran-5-acetate + H2O <=> 3-Oxoadipate (R02991, EC 3.1.1.24). Catalysed by 3-oxoadipate enol-lactonase: catD (AZOLI_p40027).

[Further reactions]
  2-Hydroxymuconate <=> gamma-Oxalocrotonate (R03966, EC 5.3.2.6). Catalysed by 4-oxalocrotonate tautomerase: AZOLI_1337, AZOLI_p40199, AZOLI_p40498.
  2-Hydroxy-2,4-pentadienoate => 4-Hydroxy-2-oxopentanoate. 2-Hydroxy-2,4-pentadienoate + H2O <=> 4-Hydroxy-2-oxopentanoate (R02601, EC 4.2.1.80). Catalysed by 2-keto-4-pentenoate hydratase: AZOLI_p50268.
  Acetaldehyde => Acetyl-CoA. Acetaldehyde + CoA + NAD+ <=> Acetyl-CoA + NADH + H+ (R00228, EC 1.2.1.10). Catalysed by acetaldehyde dehydrogenase / alcohol dehydrogenase: adhE2 (AZOLI_p10253), adhE (AZOLI_p20688).
  2-Hydroxy-5-methyl-cis,cis-muconate <=> 2-Oxo-5-methyl-cis-muconate (R05389, EC 5.3.2.6). Catalysed by 4-oxalocrotonate tautomerase: AZOLI_1337, AZOLI_p40199, AZOLI_p40498.
  trans-Cinnamate => cis-3-(3-Carboxyethenyl)-3,5-cyclohexadiene-1,2-diol. trans-Cinnamate + Oxygen + NADH + H+ <=> cis-3-(3-Carboxyethenyl)-3,5-cyclohexadiene-1,2-diol + NAD+ (R06783, EC 1.14.12.19). Catalysed by 3-phenylpropionate/trans-cinnamate dioxygenase ferredoxin reductase component: AZOLI_p11027, AZOLI_p20650.
  trans-3-Hydroxycinnamate => trans-2,3-Dihydroxycinnamate. trans-3-Hydroxycinnamate + Oxygen + NADH + H+ <=> trans-2,3-Dihydroxycinnamate + H2O + NAD+ (R06787, EC 1.14.13.127). Catalysed by 3-(3-hydroxy-phenyl)propionate hydroxylase: AZOLI_2571.
  Naphthalene => cis-1,2-Dihydronaphthalene-1,2-diol. Naphthalene + Oxygen + NADH + H+ <=> cis-1,2-Dihydronaphthalene-1,2-diol + NAD+ (R02968, EC 1.14.12.12). Catalysed by naphthalene 1,2-dioxygenase ferredoxin component: AZOLI_p20647.
  4-Methylcatechol => 3-Methyl-cis,cis-hexadienedioate. 4-Methylcatechol + Oxygen <=> 3-Methyl-cis,cis-hexadienedioate (R05299, EC 1.13.11.1). Catalysed by catechol 1,2-dioxygenase: catA.
  3-Methyl-cis,cis-hexadienedioate <=> 3-Methylmuconolactone (R09229, EC 5.5.1.1). Catalysed by muconate cycloisomerase: catB.
  3,4-Dihydroxybenzoate => 3-Carboxy-cis,cis-muconate. 3,4-Dihydroxybenzoate + Oxygen <=> 3-Carboxy-cis,cis-muconate (R01631, EC 1.13.11.3). Catalysed by protocatechuate 3,4-dioxygenase, alpha subunit: pcaG (AZOLI_p40031); protocatechuate 3,4-dioxygenase, beta subunit: pcaH (AZOLI_p40030).
  3-Carboxy-cis,cis-muconate => 2-Carboxy-2,5-dihydro-5-oxofuran-2-acetate. 2-Carboxy-2,5-dihydro-5-oxofuran-2-acetate <=> 3-Carboxy-cis,cis-muconate (R03307, EC 5.5.1.2). Catalysed by 3-carboxy-cis,cis-muconate cycloisomerase: pcaB (AZOLI_p40029).
  2-Carboxy-2,5-dihydro-5-oxofuran-2-acetate => 2-Oxo-2,3-dihydrofuran-5-acetate. 2-Carboxy-2,5-dihydro-5-oxofuran-2-acetate <=> 2-Oxo-2,3-dihydrofuran-5-acetate + CO2 (R03470, EC 4.1.1.44). Catalysed by 4-carboxymuconolactone decarboxylase: pcaC (AZOLI_p40028).
  4-Hydroxybenzoate => 3,4-Dihydroxybenzoate. 4-Hydroxybenzoate + Oxygen + NADPH + H+ <=> 3,4-Dihydroxybenzoate + NADP+ + H2O (R01298, EC 1.14.13.2). Catalysed by p-hydroxybenzoate 3-monooxygenase: pobA (AZOLI_p40609).
  Phenol => 4-Hydroxybenzoate. 4-Hydroxybenzoate <=> Phenol + CO2 (R01238, EC 4.1.1.61). Catalysed by flavin prenyltransferase: ubiX (AZOLI_1422).
  2-Chloromaleylacetate => 2-Maleylacetate. 2-Chloromaleylacetate + NADH <=> 2-Maleylacetate + NAD+ + Cl- (R05355, EC 1.3.1.32). Catalysed by maleylacetate reductase: AZOLI_p10977.
  3-(3-Hydroxyphenyl)propanoic acid => 3-(2,3-Dihydroxyphenyl)propanoate. 3-(3-Hydroxyphenyl)propanoic acid + Oxygen + NADH + H+ <=> 3-(2,3-Dihydroxyphenyl)propanoate + H2O + NAD+ (R06786, EC 1.14.13.127). Catalysed by 3-(3-hydroxy-phenyl)propionate hydroxylase: AZOLI_2571.
  Phenylpropanoate => cis-3-(Carboxy-ethyl)-3,5-cyclo-hexadiene-1,2-diol. Phenylpropanoate + Oxygen + NADH + H+ <=> cis-3-(Carboxy-ethyl)-3,5-cyclo-hexadiene-1,2-diol + NAD+ (R06782, EC 1.14.12.19). Catalysed by 3-phenylpropionate/trans-cinnamate dioxygenase ferredoxin reductase component: AZOLI_p11027, AZOLI_p20650.
  1-Methylnaphthalene => cis-1,2-Dihydroxy-1,2-dihydro-8-methylnaphthalene. 1-Methylnaphthalene + Oxygen + NADH + H+ <=> cis-1,2-Dihydroxy-1,2-dihydro-8-methylnaphthalene + NAD+ (R06909, EC 1.14.12.12). Catalysed by naphthalene 1,2-dioxygenase ferredoxin component: AZOLI_p20647.
  1-Hydroxymethylnaphthalene => 1-Naphthaldehyde. 1-Hydroxymethylnaphthalene + NAD+ <=> 1-Naphthaldehyde + NADH + H+ (R06917, EC 1.1.1.1). Catalysed by S-(hydroxymethyl)glutathione dehydrogenase / alcohol dehydrogenase: frmA (AZOLI_p30144); acetaldehyde dehydrogenase / alcohol dehydrogenase: adhE2, adhE; alcohol dehydrogenase, propanol-preferring: AZOLI_p30374.
  (2-Naphthyl)methanol => 2-Naphthaldehyde. (2-Naphthyl)methanol + NAD+ <=> 2-Naphthaldehyde + NADH + H+ (R06927, EC 1.1.1.1). Catalysed by S-(hydroxymethyl)glutathione dehydrogenase / alcohol dehydrogenase: frmA; acetaldehyde dehydrogenase / alcohol dehydrogenase: adhE2, adhE; alcohol dehydrogenase, propanol-preferring: AZOLI_p30374.
  Nitrobenzene => Catechol. Nitrobenzene + Oxygen + NADH + H+ <=> Catechol + Nitrite + NAD+ (R07706, EC 1.14.12.23). Catalysed by naphthalene 1,2-dioxygenase ferredoxin component: AZOLI_p20647.
  2-Bromomaleylacetate => 2-Maleylacetate. 2-Bromomaleylacetate + NADH + H+ <=> 2-Maleylacetate + NAD+ + Bromide (R07781, EC 1.3.1.32). Catalysed by maleylacetate reductase: AZOLI_p10977.
  2,4-Dinitrotoluene => 4-Methyl-5-nitrocatechol. 2,4-Dinitrotoluene + NADH + Oxygen + H+ <=> 4-Methyl-5-nitrocatechol + NAD+ + Nitrite (R09233, EC 1.14.12.24). Catalysed by naphthalene 1,2-dioxygenase ferredoxin component: AZOLI_p20647.

[Modules complete in this genome]
  Catechol ortho-cleavage, catechol => 3-oxoadipate (M00568)
